Path2Models BMID000000142128: Riboflavin metabolism
Organism: Chlamydia psittaci 01DC12
9 reactions and 5 genes.
The model assigns no subsystems; reactions are grouped by the KEGG pathway of their KEGG reaction, so a group may be only a fragment of its pathway. Arrows are two-way because the pipeline did not curate directions.

1. ATP:FMN adenylyltransferase, EC 2.7.7.2
   H(+) + ATP + flavin mononucleotide <-> diphosphate(3-) + FAD  (intracellular)
   Genes: BN356_4581
   KEGG R00161

2. GTP 7,8-8,9-dihydrolase (diphosphate-forming), EC 3.5.4.25
   3 H2O + GTP <-> 2 H(+) + diphosphate(3-) + formate + 2,5-diamino-4-hydroxy-6-(5-phosphonatoribosylamino)pyrimidine(3-)  (intracellular)
   Genes: BN356_8841
   KEGG R00425

3. 2,5-Diamino-6-hydroxy-4-(5-phosphoribosylamino)-pyrimidine 2-aminohydrolase, EC 3.5.4.26
   H(+) + H2O + 2,5-diamino-4-hydroxy-6-(5-phosphonatoribosylamino)pyrimidine(3-) <-> NH4(+) + 5-amino-6-(5-phospho-D-ribosylamino)uracil  (intracellular)
   Genes: BN356_8851
   KEGG R03459

4. 5-amino-6-(5-phosphoribitylamino)uracil:NADP+ 1'-oxidoreductase, EC 1.1.1.193
   H(+) + 5-amino-6-(5-phospho-D-ribosylamino)uracil + NADPH <-> 5-amino-6-(5-phospho-D-ribitylamino)uracil + NADP(+)  (intracellular)
   Genes: BN356_8851
   KEGG R03458

5. D-ribulose 5-phosphate formate-lyase (L-3,4-dihydroxybutan-2-one 4-phosphate-forming), EC 4.1.99.12
   H(+) + 1-deoxy-L-glycero-tetrulose 4-phosphate + formate <-> D-ribulose 5-phosphate(2-)  (intracellular)
   Genes: BN356_8841
   KEGG R07281

6. ATP:riboflavin 5'-phosphotransferase, EC 2.7.1.26
   H(+) + flavin mononucleotide + ADP <-> riboflavin + ATP  (intracellular)
   Genes: BN356_4581
   KEGG R00549

7. 6,7-Dimethyl-8-(1-D-ribityl)lumazine:6,7-dimethyl-8-(1-D-ribityl)lumazine 2,3-butanediyltransferase, EC 2.5.1.9
   H(+) + riboflavin + 5-amino-6-(D-ribitylamino)uracil <-> H(+) + 2 6,7-dimethyl-8-(1-D-ribityl)lumazine  (intracellular)
   Genes: BN356_2211
   KEGG R00066

8. 5-amino-6-(D-ribitylamino)uracil butanedionetransferase, EC 2.5.1.78, 2.5.1.9
   H(+) + 6,7-dimethyl-8-(1-D-ribityl)lumazine + 2 H2O + phosphate <-> H(+) + 1-deoxy-L-glycero-tetrulose 4-phosphate + 5-amino-6-(D-ribitylamino)uracil  (intracellular)
   Genes: BN356_8831
   KEGG R04457

9. CTP:riboflavin 5'-phosphotransferase, EC 2.7.1.161
   H(+) + CDP + flavin mononucleotide <-> riboflavin + CTP(3-)  (intracellular)
   Genes: BN356_4581
   KEGG R08574